Pathway: Metabolic pathways - Pseudomonas aeruginosa MTB-1 (part 6 of 10)
KEGG pathway paem01100
Organism: Pseudomonas aeruginosa MTB-1 (Prokaryotes > Bacteria > other Gammaproteobacteria > Pseudomonas)
Projected from a reference pathway through KEGG orthologs, so not all of it need apply to this organism.

[Lysine degradation, bacteria, L-lysine => glutarate => succinate/acetyl-CoA (module M00957, partly present)]
7) From the product of step 4: Glutarate <=> Glutaryl-CoA. Glutarate + Succinyl-CoA <=> Glutaryl-CoA + Succinate (R13035, EC 2.8.3.-). Catalysed by glutaryl-CoA transferase: U769_02285.
8) Glutaryl-CoA <=> Crotonoyl-CoA. Glutaryl-CoA + Electron-transferring flavoprotein <=> Crotonoyl-CoA + Reduced electron-transferring flavoprotein + CO2 (R02488, EC 1.3.8.6). Catalysed by glutaryl-CoA dehydrogenase: U769_02290.
9) Crotonoyl-CoA <=> (S)-3-Hydroxybutanoyl-CoA. Reaction R03026 (U769_06935, U769_17600, U769_17035, fadB), as in step 26 of module M00087.
10) (S)-3-Hydroxybutanoyl-CoA <=> Acetoacetyl-CoA. Reaction R01975 (U769_17035, fadB), as in step 27 of module M00087.
11) Acetoacetyl-CoA <=> Acetyl-CoA. Reaction R00238 (U769_05215, U769_12450, U769_15275, U769_17040, U769_26270, U769_07520, fadA, U769_10240), as in step 28 of module M00087.

[Thiamine biosynthesis, prokaryotes, AIR (+ DXP/glycine) => TMP/TPP (module M00895, partly present)]
1) Sulfur-carrier protein <=> Adenylyl-[sulfur-carrier protein]. Reaction R07459. No gene is listed for this step.
2) Adenylyl-[sulfur-carrier protein] <=> Thiocarboxy-[sulfur-carrier protein]. [Enzyme]-S-sulfanylcysteine + Adenylyl-[sulfur-carrier protein] + Reduced acceptor <=> AMP + Thiocarboxy-[sulfur-carrier protein] + [Enzyme]-cysteine + Acceptor (R07461, EC 2.8.1.4). Catalysed by tRNA uracil 4-sulfurtransferase: U769_27950.
3) New starting compound: Glycine <=> Iminoglycine. Glycine + Oxygen <=> Iminoglycine + Hydrogen peroxide (R07463, EC 1.4.3.19). Catalysed by glycine oxidase: U769_24925.
4) 1-Deoxy-D-xylulose 5-phosphate + Iminoglycine + Thiocarboxy-[sulfur-carrier protein] <=> 2-[(2R,5Z)-2-Carboxy-4-methylthiazol-5(2H)-ylidene]ethyl phosphate. 1-Deoxy-D-xylulose 5-phosphate + Iminoglycine + Thiocarboxy-[sulfur-carrier protein] <=> 2-[(2R,5Z)-2-Carboxy-4-methylthiazol-5(2H)-ylidene]ethyl phosphate + Sulfur-carrier protein + 2 H2O (R10247, EC 2.8.1.10). Catalysed by thiazole synthase: U769_01965.
5) 2-[(2R,5Z)-2-Carboxy-4-methylthiazol-5(2H)-ylidene]ethyl phosphate <=> 2-(2-Carboxy-4-methylthiazol-5-yl)ethyl phosphate. Reaction R09977. No gene is listed for this step.
6) New starting compound: Aminoimidazole ribotide <=> 4-Amino-2-methyl-5-(phosphooxymethyl)pyrimidine. Aminoimidazole ribotide + S-Adenosyl-L-methionine <=> 4-Amino-2-methyl-5-(phosphooxymethyl)pyrimidine + 5'-Deoxyadenosine + L-Methionine + Formate + CO (R03472, EC 4.1.99.17). Catalysed by phosphomethylpyrimidine synthase: U769_27240.
7) 4-Amino-2-methyl-5-(phosphooxymethyl)pyrimidine <=> 4-Amino-5-hydroxymethyl-2-methylpyrimidine diphosphate. ATP + 4-Amino-2-methyl-5-(phosphooxymethyl)pyrimidine <=> ADP + 4-Amino-5-hydroxymethyl-2-methylpyrimidine diphosphate (R04509, EC 2.7.4.7). Catalysed by hydroxymethylpyrimidine/phosphomethylpyrimidine kinase: U769_04960.
8) 4-Amino-5-hydroxymethyl-2-methylpyrimidine diphosphate + 2-(2-Carboxy-4-methylthiazol-5-yl)ethyl phosphate <=> Thiamin monophosphate. 4-Amino-5-hydroxymethyl-2-methylpyrimidine diphosphate + 2-(2-Carboxy-4-methylthiazol-5-yl)ethyl phosphate <=> Thiamin monophosphate + Diphosphate + CO2 (R10712, EC 2.5.1.3). Catalysed by thiamine-phosphate pyrophosphorylase: U769_04955.
9) Thiamin monophosphate <=> Thiamin diphosphate. ATP + Thiamin monophosphate <=> ADP + Thiamin diphosphate (R00617, EC 2.7.4.16). Catalysed by thiamine-monophosphate kinase: U769_04585.

[De novo pyrimidine biosynthesis, glutamine (+ PRPP) => UMP (module M00051, partly present)]
1) L-Glutamine <=> Carbamoyl phosphate. 2 ATP + L-Glutamine + HCO3- + H2O <=> 2 ADP + Orthophosphate + L-Glutamate + Carbamoyl phosphate (R00575, EC 6.3.5.5). Catalysed by carbamoyl-phosphate synthase large subunit: carB (U769_26120); carbamoyl-phosphate synthase small subunit: U769_26130.
2) Carbamoyl phosphate <=> N-Carbamoyl-L-aspartate. Carbamoyl phosphate + L-Aspartate <=> Orthophosphate + N-Carbamoyl-L-aspartate (R01397, EC 2.1.3.2). Catalysed by aspartate carbamoyltransferase catalytic subunit: pyrB (U769_02075).
3) N-Carbamoyl-L-aspartate <=> (S)-Dihydroorotate. (S)-Dihydroorotate + H2O <=> N-Carbamoyl-L-aspartate (R01993, EC 3.5.2.3). Catalysed by dihydroorotase: U769_02070, U769_07260, U769_30400.
4) (S)-Dihydroorotate <=> Orotate. (S)-Dihydroorotate + Quinone <=> Orotate + Hydroquinone (R01868, EC 1.3.5.2). Catalysed by dihydroorotate dehydrogenase: U769_09675.
5) Orotate + 5-Phospho-alpha-D-ribose 1-diphosphate <=> Orotidine 5'-phosphate. Orotidine 5'-phosphate + Diphosphate <=> Orotate + 5-Phospho-alpha-D-ribose 1-diphosphate (R01870, EC 2.4.2.10). Catalysed by orotate phosphoribosyltransferase: pyrE (U769_29310).
6) Orotidine 5'-phosphate <=> UMP. Orotidine 5'-phosphate <=> UMP + CO2 (R00965, EC 4.1.1.23). Catalysed by orotidine-5'-phosphate decarboxylase: U769_10570.

[NAD biosynthesis, tryptophan => quinolinate => NAD (module M00912, partly present)]
1) L-Tryptophan <=> L-Formylkynurenine. L-Tryptophan + Oxygen <=> L-Formylkynurenine (R00678, EC 1.13.11.11). Catalysed by tryptophan 2,3-dioxygenase: U769_12295.
2) L-Formylkynurenine <=> L-Kynurenine. L-Formylkynurenine + H2O <=> Formate + L-Kynurenine (R01959, EC 3.5.1.9). Catalysed by arylformamidase: U769_14875.
3) L-Kynurenine <=> 3-Hydroxy-L-kynurenine. Reaction R01960. No gene is listed for this step.
4) 3-Hydroxy-L-kynurenine <=> 3-Hydroxyanthranilate. 3-Hydroxy-L-kynurenine + H2O <=> 3-Hydroxyanthranilate + L-Alanine (R02668, EC 3.7.1.3). Catalysed by kynureninase: U769_14880.
5) 3-Hydroxyanthranilate <=> 2-Amino-3-carboxymuconate semialdehyde. Reaction R02665. No gene is listed for this step.
6) 2-Amino-3-carboxymuconate semialdehyde <=> Quinolinate. Quinolinate + H2O <=> 2-Amino-3-carboxymuconate semialdehyde (R04293). Non-enzymatic.
7) Quinolinate <=> Nicotinate D-ribonucleotide. Reaction R03348 (U769_24310), as in step 3 of module M00115.
8) Nicotinate D-ribonucleotide <=> Deamino-NAD+. Reaction R03005 (U769_04810), as in step 4 of module M00115.
9) Deamino-NAD+ <=> NAD+. Reaction R00189 (U769_26965), as in step 5 of module M00115.

[Formaldehyde assimilation, serine pathway (module M00346, partly present)]
1) Glycine <=> L-Serine. Reaction R00945 (glyA), as in step 4 of module M00975.
2) L-Serine <=> Hydroxypyruvate. Reaction R00588. No gene is listed for this step.
3) Hydroxypyruvate <=> D-Glycerate. D-Glycerate + NAD+ <=> Hydroxypyruvate + NADH + H+ (R01388, EC 1.1.1.29, 1.1.1.81). Catalysed by glycerate dehydrogenase: U769_25330; glyoxylate/hydroxypyruvate/2-ketogluconate reductase: U769_05375.
4) D-Glycerate <=> 2-Phospho-D-glycerate. D-Glycerate + ATP <=> 2-Phospho-D-glycerate + ADP (R08572, EC 2.7.1.165). Catalysed by glycerate 2-kinase: U769_20535; glycerate 2-kinase: U769_18265.
5) 2-Phospho-D-glycerate <=> Phosphoenolpyruvate. Reaction R00658 (eno), as in step 2 of module M00003.
6) Phosphoenolpyruvate <=> Oxaloacetate. Reaction R00345 (U769_06455), as in step 3 of module M00173.
7) Oxaloacetate <=> (S)-Malate. Reaction R00342. No gene is listed for this step.
8) (S)-Malate <=> L-Malyl-CoA. Reaction R01256. No gene is listed for this step.
9) L-Malyl-CoA <=> Glyoxylate. Reaction R00473. No gene is listed for this step.
10) Glyoxylate <=> Glycine. Reaction R00588. No gene is listed for this step.

[Glyoxylate cycle (module M00012, partly present)]
1) Acetyl-CoA + Oxaloacetate <=> Citrate. Reaction R00351 (gltA, U769_22180), as in step 1 of module M00009.
2) Citrate <=> cis-Aconitate. Reaction R01325 (U769_17945, U769_16780), as in step 2 of module M00009.
3) cis-Aconitate <=> Isocitrate. Reaction R01900 (U769_17945, U769_16780), as in step 2 of module M00009.
4) Isocitrate <=> Glyoxylate. Isocitrate <=> Succinate + Glyoxylate (R00479, EC 4.1.3.1). Catalysed by isocitrate/methylisocitrate lyase: U769_12000.
5) Acetyl-CoA + Glyoxylate <=> (S)-Malate. (S)-Malate + CoA <=> Acetyl-CoA + H2O + Glyoxylate (R00472, EC 2.3.3.9). Catalysed by malate synthase: U769_02470.
6) (S)-Malate <=> Oxaloacetate. Reaction R00342. No gene is listed for this step.

[Purine degradation, xanthine => urea (module M00546, partly present)]
1) Xanthine <=> Urate. Reaction R02103 (U769_15975, U769_15980, U769_18140, U769_18145, U769_15985), as in step 7 of module M00958.
2) Urate <=> 5-Hydroxyisourate. Reaction R02106 or R09514. No gene is listed for this step.
3) 5-Hydroxyisourate <=> 5-Hydroxy-2-oxo-4-ureido-2,5-dihydro-1H-imidazole-5-carboxylate. 5-Hydroxyisourate + H2O <=> 5-Hydroxy-2-oxo-4-ureido-2,5-dihydro-1H-imidazole-5-carboxylate (R06601, EC 3.5.2.17). Catalysed by 5-hydroxyisourate hydrolase: U769_18170.
4) 5-Hydroxy-2-oxo-4-ureido-2,5-dihydro-1H-imidazole-5-carboxylate <=> (S)-Allantoin. 5-Hydroxy-2-oxo-4-ureido-2,5-dihydro-1H-imidazole-5-carboxylate <=> (S)-Allantoin + CO2 (R06604, EC 4.1.1.97). Catalysed by 2-oxo-4-hydroxy-4-carboxy-5-ureidoimidazoline decarboxylase: U769_18180.
5) (S)-Allantoin <=> Allantoate. (S)-Allantoin + H2O <=> Allantoate (R02425, EC 3.5.2.5). Catalysed by allantoinase: U769_18175.
6) Allantoate <=> Urea. Allantoate + H2O <=> (S)-Ureidoglycolate + Urea (R02422, EC 3.5.3.4). Catalysed by allantoicase: U769_18185.

[Trehalose biosynthesis, D-glucose-1P => trehalose (module M00565, partly present)]
1) D-Glucose 1-phosphate <=> ADP-glucose. Reaction R00948. No gene is listed for this step.
2) ADP-glucose <=> Amylose. ADP-glucose + Amylose <=> ADP + Amylose (R02421, EC 2.4.1.21). Catalysed by starch synthase: U769_14465.
3) Amylose <=> Starch (R02110, EC 2.4.1.18). Catalysed by 1,4-alpha-glucan branching enzyme: U769_14525.
4) Starch <=> Maltodextrin. Starch + n H2O <=> (n+1) Maltodextrin (R11261, EC 3.2.1.68). Catalysed by isoamylase: U769_14490.
5) Maltodextrin <=> 1-alpha-D-[(1->4)-alpha-D-Glucosyl](n-1)-alpha-D-glucopyranoside (R01824, EC 5.4.99.15). Catalysed by (1->4)-alpha-D-glucan 1-alpha-D-glucosylmutase: U769_14480.
6) 1-alpha-D-[(1->4)-alpha-D-Glucosyl](n-1)-alpha-D-glucopyranoside <=> alpha,alpha-Trehalose. 1-alpha-D-[(1->4)-alpha-D-Glucosyl](n-1)-alpha-D-glucopyranoside + H2O <=> alpha,alpha-Trehalose + Maltodextrin (R11256, EC 3.2.1.141). Catalysed by maltooligosyltrehalose trehalohydrolase: U769_14470.

[Molybdenum cofactor biosynthesis, GTP => molybdenum cofactor (module M00880, partly present)]
1) GTP <=> (8S)-3',8-Cyclo-7,8-dihydroguanosine 5'-triphosphate. GTP + S-Adenosyl-L-methionine + Reduced acceptor <=> (8S)-3',8-Cyclo-7,8-dihydroguanosine 5'-triphosphate + 5'-Deoxyadenosine + L-Methionine + Acceptor (R09394, EC 4.1.99.22). Catalysed by GTP 3',8-cyclase: U769_05515, U769_18235.
2) (8S)-3',8-Cyclo-7,8-dihydroguanosine 5'-triphosphate <=> Precursor Z. (8S)-3',8-Cyclo-7,8-dihydroguanosine 5'-triphosphate + H2O <=> Precursor Z + Diphosphate (R11372, EC 4.6.1.17). Catalysed by cyclic pyranopterin monophosphate synthase: moaC (U769_05265).
3) Precursor Z <=> Molybdopterin. Precursor Z + 2 Thiocarboxy-[sulfur-carrier protein] <=> Molybdopterin + 2 Sulfur-carrier protein (R09395, EC 2.8.1.12). Catalysed by molybdopterin synthase catalytic subunit: U769_05275.
4) Molybdopterin <=> Adenylated molybdopterin. Reaction R09726. No gene is listed for this step.
5) Adenylated molybdopterin <=> Molybdoenzyme molybdenum cofactor. Adenylated molybdopterin + Molybdate <=> Molybdoenzyme molybdenum cofactor + AMP + H2O (R09735, EC 2.10.1.1). Catalysed by molybdopterin molybdotransferase: U769_05285, U769_09790.

[C10-C20 isoprenoid biosynthesis, bacteria (module M00364, partly present)]
1) Dimethylallyl diphosphate + Isopentenyl diphosphate <=> Geranyl diphosphate. Dimethylallyl diphosphate + Isopentenyl diphosphate <=> Diphosphate + Geranyl diphosphate (R01658, EC 2.5.1.1). Catalysed by geranylgeranyl diphosphate synthase, type II: U769_04625.
2) Geranyl diphosphate + Isopentenyl diphosphate <=> trans,trans-Farnesyl diphosphate. Geranyl diphosphate + Isopentenyl diphosphate <=> Diphosphate + trans,trans-Farnesyl diphosphate (R02003, EC 2.5.1.10). Catalysed by geranylgeranyl diphosphate synthase, type II: U769_04625.
3) trans,trans-Farnesyl diphosphate + Isopentenyl diphosphate <=> Geranylgeranyl diphosphate. trans,trans-Farnesyl diphosphate + Isopentenyl diphosphate <=> Diphosphate + Geranylgeranyl diphosphate (R02061, EC 2.5.1.29). Catalysed by geranylgeranyl diphosphate synthase, type II: U769_04625.

[GABA biosynthesis, prokaryotes, putrescine => GABA (module M00136, partly present)]
1) Putrescine <=> gamma-L-Glutamylputrescine. Reaction R07414. No gene is listed for this step.
2) gamma-L-Glutamylputrescine <=> gamma-Glutamyl-gamma-aminobutyraldehyde. gamma-L-Glutamylputrescine + H2O + Oxygen <=> gamma-Glutamyl-gamma-aminobutyraldehyde + Ammonia + Hydrogen peroxide (R07415, EC 1.4.3.-). Catalysed by gamma-glutamylputrescine oxidase: U769_11135, U769_13630, U769_14135, U769_17930, U769_29205.
3) gamma-Glutamyl-gamma-aminobutyraldehyde <=> 4-(L-gamma-Glutamylamino)butanoate. gamma-Glutamyl-gamma-aminobutyraldehyde + NAD+ + H2O <=> 4-(L-gamma-Glutamylamino)butanoate + NADH + H+ (R07417, EC 1.2.1.99). Catalysed by 4-(gamma-glutamylamino)butanal dehydrogenase: U769_01095, U769_03880. Alternatively: gamma-Glutamyl-gamma-aminobutyraldehyde + NADP+ + H2O <=> 4-(L-gamma-Glutamylamino)butanoate + NADPH + H+ (R07418, EC 1.2.1.99). Catalysed by 4-(gamma-glutamylamino)butanal dehydrogenase: U769_01095, U769_03880.
4) 4-(L-gamma-Glutamylamino)butanoate <=> 4-Aminobutanoate. Reaction R07419. No gene is listed for this step.

[C1-unit interconversion, prokaryotes (module M00140, partly present)]
1) Tetrahydrofolate <=> 5,10-Methylenetetrahydrofolate. Reaction R00945 (glyA), as in step 4 of module M00975.
2) 5,10-Methylenetetrahydrofolate <=> 5,10-Methenyltetrahydrofolate. 5,10-Methylenetetrahydrofolate + NADP+ <=> 5,10-Methenyltetrahydrofolate + NADPH (R01220, EC 1.5.1.5). Catalysed by methylenetetrahydrofolate dehydrogenase (NADP+) / methenyltetrahydrofolate cyclohydrolase: U769_16730.
3) 5,10-Methenyltetrahydrofolate <=> 10-Formyltetrahydrofolate. 5,10-Methenyltetrahydrofolate + H2O <=> 10-Formyltetrahydrofolate + H+ (R01655, EC 3.5.4.9). Catalysed by methylenetetrahydrofolate dehydrogenase (NADP+) / methenyltetrahydrofolate cyclohydrolase: U769_16730.
4) 10-Formyltetrahydrofolate <=> Tetrahydrofolate. Reaction R00943. No gene is listed for this step.

[Isoleucine biosynthesis, pyruvate => 2-oxobutanoate (module M00535, partly present)]
1) Pyruvate <=> (R)-2-Methylmalate. Reaction R07399. No gene is listed for this step.
2) (R)-2-Methylmalate <=> 2-Methylmaleate. (R)-2-Methylmalate <=> 2-Methylmaleate + H2O (R03896, EC 4.2.1.35). Catalysed by 3-isopropylmalate/(R)-2-methylmalate dehydratase large subunit: U769_09295; 3-isopropylmalate/(R)-2-methylmalate dehydratase small subunit: U769_09300.
3) 2-Methylmaleate <=> D-erythro-3-Methylmalate. 2-Methylmaleate + H2O <=> D-erythro-3-Methylmalate (R03898, EC 4.2.1.35). Catalysed by 3-isopropylmalate/(R)-2-methylmalate dehydratase large subunit: U769_09295; 3-isopropylmalate/(R)-2-methylmalate dehydratase small subunit: U769_09300.
4) D-erythro-3-Methylmalate <=> 2-Oxobutanoate. 2-Oxobutanoate + CO2 + NADH + H+ <=> D-erythro-3-Methylmalate + NAD+ (R00994, EC 1.1.1.85). Catalysed by 3-isopropylmalate dehydrogenase: U769_09310.

[Thiamine salvage pathway, HMP/HET => TMP (module M00899, partly present)]
1) 5-(2-Hydroxyethyl)-4-methylthiazole <=> 4-Methyl-5-(2-phosphooxyethyl)thiazole. Reaction R04448. No gene is listed for this step.
2) New starting compound: 4-Amino-5-hydroxymethyl-2-methylpyrimidine <=> 4-Amino-2-methyl-5-(phosphooxymethyl)pyrimidine. ATP + 4-Amino-5-hydroxymethyl-2-methylpyrimidine <=> ADP + 4-Amino-2-methyl-5-(phosphooxymethyl)pyrimidine (R03471, EC 2.7.1.49). Catalysed by hydroxymethylpyrimidine/phosphomethylpyrimidine kinase: U769_04960.
3) 4-Amino-2-methyl-5-(phosphooxymethyl)pyrimidine <=> 4-Amino-5-hydroxymethyl-2-methylpyrimidine diphosphate. Reaction R04509 (U769_04960), as in step 7 of module M00895.
4) 4-Amino-5-hydroxymethyl-2-methylpyrimidine diphosphate + 4-Methyl-5-(2-phosphooxyethyl)thiazole <=> Thiamin monophosphate. 4-Amino-5-hydroxymethyl-2-methylpyrimidine diphosphate + 4-Methyl-5-(2-phosphooxyethyl)thiazole <=> Diphosphate + Thiamin monophosphate (R03223, EC 2.5.1.3). Catalysed by thiamine-phosphate pyrophosphorylase: U769_04955.

[UDP-ManNAc3NAcA biosynthesis, UDP-GlcNAc => UDP-ManNAc3NAcA (module M01035, partly present)]
1) UDP-N-acetyl-alpha-D-glucosamine <=> UDP-N-acetyl-2-amino-2-deoxy-D-glucuronate. UDP-N-acetyl-alpha-D-glucosamine + 2 NAD+ + H2O <=> UDP-N-acetyl-2-amino-2-deoxy-D-glucuronate + 2 NADH + 2 H+ (R00421, EC 1.1.1.136). Catalysed by UDP-N-acetyl-D-glucosamine dehydrogenase: U769_09122.
2) UDP-N-acetyl-2-amino-2-deoxy-D-glucuronate <=> UDP-2-acetamido-2-deoxy-alpha-D-ribo-hex-3-uluronate. UDP-N-acetyl-2-amino-2-deoxy-D-glucuronate + NAD+ <=> UDP-2-acetamido-2-deoxy-alpha-D-ribo-hex-3-uluronate + NADH + H+ (R10140, EC 1.1.1.335). Catalysed by UDP-N-acetyl-2-amino-2-deoxyglucuronate dehydrogenase: U769_09132.
3) UDP-2-acetamido-2-deoxy-alpha-D-ribo-hex-3-uluronate <=> UDP-2-acetamido-3-amino-2,3-dideoxy-alpha-D-glucuronate. UDP-2-acetamido-2-deoxy-alpha-D-ribo-hex-3-uluronate + L-Glutamate <=> UDP-2-acetamido-3-amino-2,3-dideoxy-alpha-D-glucuronate + 2-Oxoglutarate (R10141, EC 2.6.1.98). Catalysed by UDP-2-acetamido-2-deoxy-ribo-hexuluronate aminotransferase: U769_09137.
4) UDP-2-acetamido-3-amino-2,3-dideoxy-alpha-D-glucuronate <=> UDP-2,3-diacetamido-2,3-dideoxy-alpha-D-glucuronate. Reaction R10100. No gene is listed for this step.
5) UDP-2,3-diacetamido-2,3-dideoxy-alpha-D-glucuronate <=> UDP-2,3-diacetamido-2,3-dideoxy-alpha-D-mannuronate. Reaction R09600. No gene is listed for this step.

[Acylglycerol degradation (module M00098, partly present)]
1) Triacylglycerol <=> 1,2-Diacyl-sn-glycerol. Triacylglycerol + H2O <=> 1,2-Diacyl-sn-glycerol + Fatty acid (R02250, EC 3.1.1.3). Catalysed by triacylglycerol lipase: U769_10640, U769_26420.
2) 1,2-Diacyl-sn-glycerol <=> 1-Acylglycerol. 1,2-Diacyl-sn-glycerol + H2O <=> 1-Acylglycerol + Fatty acid (R02687, EC 3.1.1.3). Catalysed by triacylglycerol lipase: U769_10640, U769_26420.
3) 1-Acylglycerol <=> Glycerol. Reaction R01351. No gene is listed for this step.

[Glycogen degradation, glycogen => glucose-6P (module M00855, partly present)]
1) Starch <=> D-Glucose 1-phosphate. Starch + Orthophosphate <=> Amylose + D-Glucose 1-phosphate (R02111, EC 2.4.1.1). Catalysed by glycogen phosphorylase: U769_14575; 4-alpha-glucanotransferase: U769_14475.
2) D-Glucose 1-phosphate <=> D-Glucose 6-phosphate (R08639, EC 5.4.2.2). Catalysed by phosphomannomutase / phosphoglucomutase: U769_29265.

[Staphylopine biosynthesis, L-histidine => staphylopine (module M00949, partly present)]
1) L-Histidine <=> D-Histidine. Reaction R12313. No gene is listed for this step.
2) D-Histidine <=> (2S)-2-Amino-4-{[(1R)-1-carboxy-2-(1H-imidazol-4-yl)ethyl]amino}butanoate. S-Adenosyl-L-methionine + D-Histidine <=> (2S)-2-Amino-4-{[(1R)-1-carboxy-2-(1H-imidazol-4-yl)ethyl]amino}butanoate + 5'-Methylthioadenosine (R12341, EC 2.5.1.152). Catalysed by histidine 2-aminobutanoyltransferase: U769_26540.
3) (2S)-2-Amino-4-{[(1R)-1-carboxy-2-(1H-imidazol-4-yl)ethyl]amino}butanoate <=> Staphylopine. Staphylopine + NADP+ + H2O <=> (2S)-2-Amino-4-{[(1R)-1-carboxy-2-(1H-imidazol-4-yl)ethyl]amino}butanoate + Pyruvate + NADPH + H+ (R12237, EC 1.5.1.52). Catalysed by staphylopine/pseudopaline/yersinopine dehydrogenase: U769_26535.

[GDP-DDmanHep biosynthesis, sedoheptulose-7P => GDP-DDmanHep (module M01028, partly present)]
1) Sedoheptulose 7-phosphate <=> D-glycero-alpha-D-manno-Heptose 7-phosphate (R09769, EC 5.3.1.28). Catalysed by D-sedoheptulose 7-phosphate isomerase: U769_23815.
2) D-glycero-alpha-D-manno-Heptose 7-phosphate <=> D-glycero-alpha-D-manno-Heptose 1,7-bisphosphate. Reaction R09770. No gene is listed for this step.
3) D-glycero-alpha-D-manno-Heptose 1,7-bisphosphate <=> D-glycero-alpha-D-manno-Heptose 1-phosphate. D-glycero-alpha-D-manno-Heptose 1,7-bisphosphate + H2O <=> D-glycero-alpha-D-manno-Heptose 1-phosphate + Orthophosphate (R09771, EC 3.1.3.83). Catalysed by D-glycero-D-manno-heptose 1,7-bisphosphate phosphatase: U769_00030.
4) D-glycero-alpha-D-manno-Heptose 1-phosphate <=> GDP-D-glycero-alpha-D-manno-heptose. Reaction R09772. No gene is listed for this step.

[Dimethylsulfoniopropionate (DMSP) degradation, demethylation pathway, DMSP => methanethiol (module M00990, partly present)]
1) S,S-Dimethyl-beta-propiothetin <=> 3-(Methylthio)propanoate. Reaction R10333. No gene is listed for this step.
2) 3-(Methylthio)propanoate <=> 3-(Methylthio)propanoyl-CoA. ATP + 3-(Methylthio)propanoate + CoA <=> AMP + Diphosphate + 3-(Methylthio)propanoyl-CoA (R10820, EC 6.2.1.44). Catalysed by 3-(methylthio)propionyl---CoA ligase: U769_03860, U769_14200.
3) 3-(Methylthio)propanoyl-CoA <=> 3-(Methylthio)acryloyl-CoA. 3-(Methylthio)propanoyl-CoA + Acceptor <=> 3-(Methylthio)acryloyl-CoA + Reduced acceptor (R11130, EC 1.3.99.41). Catalysed by 3-(methylsulfanyl)propanoyl-CoA dehydrogenase: U769_02580, U769_02585, U769_02590, U769_03855, U769_19335, U769_28580.
4) 3-(Methylthio)acryloyl-CoA <=> Methanethiol + Acetaldehyde. Reaction R10936. No gene is listed for this step.

[Further reactions]
(25R)-3alpha,7alpha,12alpha-Trihydroxy-5beta-cholestan-26-oyl-CoA <=> (25S)-3alpha,7alpha,12alpha-Trihydroxy-5beta-cholestan-26-oyl-CoA (R08734, EC 5.1.99.4). Catalysed by alpha-methylacyl-CoA racemase: U769_19830.
(25R)-3alpha,7alpha-Dihydroxy-5beta-cholestanoyl-CoA <=> (25S)-3alpha,7alpha-Dihydroxy-5beta-cholestanoyl-CoA (R08739, EC 5.1.99.4). Catalysed by alpha-methylacyl-CoA racemase: U769_19830.
3-Hydroxypropionyl-CoA <=> Propenoyl-CoA. 3-Hydroxypropionyl-CoA <=> Propenoyl-CoA + H2O (R03045, EC 4.2.1.17). Catalysed by enoyl-CoA hydratase: U769_06935, U769_17600; 3-hydroxyacyl-CoA dehydrogenase / enoyl-CoA hydratase / 3-hydroxybutyryl-CoA epimerase: U769_17035; 3-hydroxyacyl-CoA dehydrogenase / enoyl-CoA hydratase / 3-hydroxybutyryl-CoA epimerase / enoyl-CoA isomerase: fadB.
Propenoyl-CoA <=> Propanoyl-CoA. Propanoyl-CoA + NADP+ <=> Propenoyl-CoA + NADPH + H+ (R00919, EC 1.3.1.-). Catalysed by acrylyl-CoA reductase (NADPH): U769_16510.
(3S)-Citramalyl-CoA <=> Acetyl-CoA + Pyruvate (R00237, EC 4.1.3.25). Catalysed by (S)-citramalyl-CoA lyase: U769_21395.
3-Oxo-OPC8-CoA <=> OPC6-CoA. OPC6-CoA + Acetyl-CoA <=> CoA + 3-Oxo-OPC8-CoA (R07891, EC 2.3.1.16). Catalysed by acetyl-CoA acyltransferase: U769_07520, fadA, U769_10240.
3-Oxo-OPC6-CoA <=> OPC4-CoA. OPC4-CoA + Acetyl-CoA <=> CoA + 3-Oxo-OPC6-CoA (R07895, EC 2.3.1.16). Catalysed by acetyl-CoA acyltransferase: U769_07520, fadA, U769_10240.
3-Oxo-OPC4-CoA <=> (+)-7-Isojasmonic acid CoA. (+)-7-Isojasmonic acid CoA + Acetyl-CoA <=> CoA + 3-Oxo-OPC4-CoA (R07899, EC 2.3.1.16). Catalysed by acetyl-CoA acyltransferase: U769_07520, fadA, U769_10240.
(R)-3-Hydroxybutanoyl-CoA <=> Crotonoyl-CoA. (R)-3-Hydroxybutanoyl-CoA <=> Crotonoyl-CoA + H2O (R03027, EC 4.2.1.55). Catalysed by 3-hydroxybutyryl-CoA dehydratase: U769_08350.
2-Oxoglutarate <=> L-Glutamate. L-Glutamate + NADP+ + H2O <=> 2-Oxoglutarate + Ammonia + NADPH + H+ (R00248, EC 1.4.1.13, 1.4.1.4). Catalysed by glutamate dehydrogenase (NADP+): U769_25130; glutamate synthase (NADPH) large chain: gltB (U769_27555); glutamate synthase (NADPH) small chain: U769_27550.
D-Erythrose 4-phosphate + Glycerone phosphate <=> Sedoheptulose 1,7-bisphosphate. Sedoheptulose 1,7-bisphosphate <=> Glycerone phosphate + D-Erythrose 4-phosphate (R01829, EC 4.1.2.13). Catalysed by fructose-bisphosphate aldolase, class II: U769_02835.
trans-Anhydromevalonate 5-phosphate <=> Isopentenyl phosphate. trans-Anhydromevalonate 5-phosphate <=> Isopentenyl phosphate + CO2 (R12895, EC 4.1.1.126). Catalysed by flavin prenyltransferase: U769_04745.
Phosphoenolpyruvate <=> Pyruvate. ATP + Pyruvate <=> ADP + Phosphoenolpyruvate (R00200, EC 2.7.1.40). Catalysed by pyruvate kinase: U769_18270, U769_23320.
Chorismate <=> Isochorismate (R01717, EC 5.4.4.2). Catalysed by salicylate biosynthesis isochorismate synthase: U769_03695.
1,4-Dihydroxy-2-naphthoyl-CoA <=> 1,4-Dihydroxy-2-naphthoate. 1,4-Dihydroxy-2-naphthoyl-CoA + H2O <=> 1,4-Dihydroxy-2-naphthoate + CoA (R07262, EC 3.1.2.28). Catalysed by 1,4-dihydroxy-2-naphthoyl-CoA hydrolase: U769_17655.
Delta1-Piperideine-2-carboxylate <=> L-Pipecolate. L-Pipecolate + NADP+ <=> Delta1-Piperideine-2-carboxylate + NADPH + H+ (R02203, EC 1.5.1.21). Catalysed by delta1-piperideine-2-carboxylate reductase: U769_19495.
L-Pipecolate <=> (S)-2,3,4,5-Tetrahydropyridine-2-carboxylate. (S)-2,3,4,5-Tetrahydropyridine-2-carboxylate <=> L-Pipecolate (R08414). Catalysed by L-pipecolate oxidase: U769_20655.
L-2-Aminoadipate 6-semialdehyde <=> L-2-Aminoadipate (R13037). Catalysed by L-aminoadipate-semialdehyde dehydrogenase: U769_20660.
L-2-Aminoadipate <=> 2-Oxoadipate. L-2-Aminoadipate + 2-Oxoglutarate <=> 2-Oxoadipate + L-Glutamate (R01939, EC 2.6.1.39). Catalysed by 2-aminoadipate transaminase: U769_17470.
2-Phosphoglycolate <=> Glycolate. 2-Phosphoglycolate + H2O <=> Glycolate + Orthophosphate (R01334, EC 3.1.3.18). Catalysed by phosphoglycolate phosphatase: U769_00350, U769_03110, U769_10065.
Glycolate + Oxygen <=> Glyoxylate + Hydrogen peroxide (R00475, EC 1.1.3.15). Catalysed by glycolate dehydrogenase FAD-linked subunit: U769_29430; glycolate dehydrogenase FAD-binding subunit: glcE (U769_29425); glycolate dehydrogenase iron-sulfur subunit: glcF (U769_29420).
Glyoxylate + L-Glutamate <=> 2-Oxoglutarate + Glycine. Glycine + 2-Oxoglutarate <=> Glyoxylate + L-Glutamate (R00372, EC 2.6.1.-). Catalysed by 2-aminoadipate transaminase: U769_17470.
Glyoxylate <=> Glycine. L-Alanine + Glyoxylate <=> Pyruvate + Glycine (R00369, EC 2.6.1.-). Catalysed by 2-aminoadipate transaminase: U769_17470.
Hydroxypyruvate <=> D-Glycerate. D-Glycerate + NADP+ <=> Hydroxypyruvate + NADPH + H+ (R01392, EC 1.1.1.79, 1.1.1.81). Catalysed by glyoxylate/hydroxypyruvate/2-ketogluconate reductase: U769_05375.
Uridine <=> alpha-D-Ribose 1-phosphate. Uridine + Orthophosphate <=> Uracil + alpha-D-Ribose 1-phosphate (R01876, EC 2.4.2.2). Catalysed by purine/pyrimidine-nucleoside phosphorylase: U769_17875.
D-Ribulose 1-phosphate <=> Glycerone phosphate. D-Ribulose 1-phosphate <=> Glycerone phosphate + Glycolaldehyde (R12696, EC 4.1.2.17). Catalysed by L-fuculose-phosphate aldolase: U769_01120.
Demethylmenaquinol <=> Menaquinol. Demethylmenaquinol + S-Adenosyl-L-methionine <=> Menaquinol + S-Adenosyl-L-homocysteine (R09736, EC 2.1.1.163). Catalysed by demethylmenaquinone methyltransferase / 2-methoxy-6-polyprenyl-1,4-benzoquinol methylase: ubiE.
D-Xylulose <=> D-Xylulose 5-phosphate. ATP + D-Xylulose <=> ADP + D-Xylulose 5-phosphate (R01639, EC 2.7.1.17). Catalysed by xylulokinase: U769_13520.
2-(1,2-Epoxy-1,2-dihydrophenyl)acetyl-CoA <=> 2-Oxepin-2(3H)-ylideneacetyl-CoA (R09837, EC 5.3.3.18). Catalysed by 2-(1,2-epoxy-1,2-dihydrophenyl)acetyl-CoA isomerase: U769_27275.
3-Oxo-5,6-dehydrosuberyl-CoA <=> 5-Carboxy-2-pentenoyl-CoA. 3-Oxo-5,6-dehydrosuberyl-CoA + CoA <=> 5-Carboxy-2-pentenoyl-CoA + Acetyl-CoA (R09839, EC 2.3.1.223). Catalysed by 2-(1,2-epoxy-1,2-dihydrophenyl)acetyl-CoA isomerase: U769_27275.
5-Carboxy-2-pentenoyl-CoA <=> (3S)-3-Hydroxyadipyl-CoA. 5-Carboxy-2-pentenoyl-CoA + H2O <=> (3S)-3-Hydroxyadipyl-CoA (R06942, EC 4.2.1.17). Catalysed by enoyl-CoA hydratase: U769_06935, U769_17600; 3-hydroxyacyl-CoA dehydrogenase / enoyl-CoA hydratase / 3-hydroxybutyryl-CoA epimerase: U769_17035; 3-hydroxyacyl-CoA dehydrogenase / enoyl-CoA hydratase / 3-hydroxybutyryl-CoA epimerase / enoyl-CoA isomerase: fadB.
(3S)-3-Hydroxyadipyl-CoA <=> 3-Oxoadipyl-CoA. (3S)-3-Hydroxyadipyl-CoA + NAD+ <=> 3-Oxoadipyl-CoA + NADH + H+ (R06941, EC 1.1.1.157, 1.1.1.35). Catalysed by 3-hydroxybutyryl-CoA dehydrogenase: U769_06940, U769_17605; 3-hydroxyacyl-CoA dehydrogenase / enoyl-CoA hydratase / 3-hydroxybutyryl-CoA epimerase: U769_17035; 3-hydroxyacyl-CoA dehydrogenase / enoyl-CoA hydratase / 3-hydroxybutyryl-CoA epimerase / enoyl-CoA isomerase: fadB.
3-Oxoadipyl-CoA <=> Succinyl-CoA. Succinyl-CoA + Acetyl-CoA <=> CoA + 3-Oxoadipyl-CoA (R00829, EC 2.3.1.16). Catalysed by acetyl-CoA acyltransferase: U769_07520, fadA, U769_10240.
3,4-Dihydroxy-L-phenylalanine <=> 4,5-seco-Dopa. 3,4-Dihydroxy-L-phenylalanine + Oxygen <=> 4,5-seco-Dopa (R08836, EC 1.13.11.-). Catalysed by 4,5-DOPA dioxygenase extradiol: U769_10760.
Coproporphyrin III <=> Fe-coproporphyrin III. Fe-coproporphyrin III + 2 H+ <=> Coproporphyrin III + Fe2+ (R11329, EC 4.99.1.9). Catalysed by protoporphyrin/coproporphyrin ferrochelatase: U769_25485.
Oxaloacetate <=> L-Aspartate. L-Aspartate + 2-Oxoglutarate <=> Oxaloacetate + L-Glutamate (R00355, EC 2.6.1.1). Catalysed by aspartate aminotransferase: U769_21460.
Pyruvate <=> L-Alanine. L-Alanine + 2-Oxoglutarate <=> Pyruvate + L-Glutamate (R00258, EC 2.6.1.2). Catalysed by alanine-synthesizing transaminase: U769_10815.
N-Acetyl-L-citrulline <=> L-Citrulline. N-Acetyl-L-citrulline + H2O <=> Acetate + L-Citrulline (R09107, EC 3.5.1.16). Catalysed by acetylornithine deacetylase: U769_28675, U769_29630.
Anthranilate <=> Anthraniloyl-CoA. ATP + Anthranilate + CoA <=> AMP + Diphosphate + Anthraniloyl-CoA (R00982, EC 6.2.1.32). Catalysed by anthranilate-CoA ligase: U769_20835.
Anthraniloyl-CoA <=> 2-Methylquinolin-4-ol. Anthraniloyl-CoA + 2 Malonyl-CoA <=> 2-Methylquinolin-4-ol + 3 CO2 + 3 CoA (R12049, EC 2.3.1.-). Catalysed by acyl carrier protein: U769_08175, acpP (U769_10105), U769_16310.
Indoleglycerol phosphate <=> Indole. Indoleglycerol phosphate <=> Indole + D-Glyceraldehyde 3-phosphate (R02340, EC 4.2.1.20). Catalysed by tryptophan synthase alpha chain: trpA; tryptophan synthase beta chain: U769_00185.
Acetate <=> Acetyl-CoA. ATP + Acetate + CoA <=> AMP + Diphosphate + Acetyl-CoA (R00235, EC 6.2.1.1). Catalysed by acetyl-CoA synthetase: U769_12440, U769_21375, U769_25995.
5,10-Methylenetetrahydrofolate <=> 5-Methyltetrahydrofolate. 5-Methyltetrahydrofolate + NAD+ <=> 5,10-Methylenetetrahydrofolate + NADH + H+ (R07168, EC 1.5.1.54). Catalysed by methylenetetrahydrofolate reductase (NADH): U769_02215.
L-4-Hydroxyphenylglycine + L-Arginine + L-Serine <=> Nocardicin G. 5 ATP + 3 L-4-Hydroxyphenylglycine + L-Arginine + L-Serine + H2O <=> 5 AMP + 5 Diphosphate + Nocardicin G + L-4-Hydroxyphenylglycyl-L-arginine (R10880). Catalysed by MbtH protein: U769_13175.
